A KEGG organism pathway
Organism: Pseudonocardia sp. EC080610-09 (Prokaryotes > Bacteria > Actinomycetota > Pseudonocardia)
Projected from a reference pathway through KEGG orthologs, so not all of it need apply to this organism.

## Reactions
Cholesterol => Cholest-4-en-3-one. Cholesterol + Oxygen <=> Cholest-4-en-3-one + Hydrogen peroxide (R01459, EC 1.1.3.6). Catalysed by cholesterol oxidase: AD006_06000, AD006_16155, AD006_31050.
3-Hydroxy-9,10-secoandrosta-1,3,5(10)-triene-9,17-dione => 3,4-Dihydroxy-9,10-secoandrosta-1,3,5(10)-triene-9,17-dione. 3-Hydroxy-9,10-secoandrosta-1,3,5(10)-triene-9,17-dione + Reduced FMN + Oxygen <=> 3,4-Dihydroxy-9,10-secoandrosta-1,3,5(10)-triene-9,17-dione + FMN + H2O (R09819, EC 1.14.14.12). Catalysed by 3-hydroxy-9,10-secoandrosta-1,3,5(10)-triene-9,17-dione monooxygenase: AD006_30805; 3-hydroxy-9,10-secoandrosta-1,3,5(10)-triene-9,17-dione monooxygenase reductase component: AD006_22460, AD006_22345.
3-[(3aS,4S,7aS)-7a-Methyl-1,5-dioxo-octahydro-1H-inden-4-yl]propanoate => 3-[(3aS,4S,7aS)-7a-Methyl-1,5-dioxo-octahydro-1H-inden-4-yl]propanoyl-CoA. ATP + 3-[(3aS,4S,7aS)-7a-Methyl-1,5-dioxo-octahydro-1H-inden-4-yl]propanoate + CoA <=> AMP + Diphosphate + 3-[(3aS,4S,7aS)-7a-Methyl-1,5-dioxo-octahydro-1H-inden-4-yl]propanoyl-CoA (R10769, EC 6.2.1.41). Catalysed by HIP---CoA ligase: AD006_19380.

The pathway described above: Steroid degradation - Pseudonocardia sp. EC080610-09
KEGG pathway pseq00984
Class: Metabolism > Xenobiotics biodegradation and metabolism
